Tyrosine metabolism in Blautia nov ERR2221279
Subsystem of AGORA2 Blautia nov ERR2221279, a genome-scale metabolic model of Blautia nov ERR2221279, version 2.01. It holds 3 reactions and 8 genes.

1. prephenate dehydrogenase (PPND), EC 1.3.1.12
   NAD+ + Prephenate => 3-(4-hydroxyphenyl)pyruvate + CO2 + NADH  (cytosol)
   Genes: ERR2221279.contigs.RAST.CDS.4282 or ERR2221279.contigs.RAST.CDS.1893

2. Tyrosine Transaminase (TYRTA), EC 2.6.1.1, 2.6.1.5, 2.6.1.57, 2.6.1.9
   2-Oxoglutarate + L-tyrosine <=> 3-(4-hydroxyphenyl)pyruvate + L-glutamate  (cytosol)
   Genes: (ERR2221279.contigs.RAST.CDS.2345 or ERR2221279.contigs.RAST.CDS.3647 or ERR2221279.contigs.RAST.CDS.5806 or ERR2221279.contigs.RAST.CDS.846) or (ERR2221279.contigs.RAST.CDS.846 or ERR2221279.contigs.RAST.CDS.3647) or (unknown gene and (ERR2221279.contigs.RAST.CDS.2066 or ERR2221279.contigs.RAST.CDS.2890))

3. PrephenateNADP+ oxidoreductase(decarboxylating) (PPND2), EC 1.3.1.13
   NADP+ + Prephenate => 3-(4-hydroxyphenyl)pyruvate + CO2 + NADPH  (cytosol)
   Genes: ERR2221279.contigs.RAST.CDS.4282 or ERR2221279.contigs.RAST.CDS.1893